MetaCyc:glycolysis I (from glucose 6-phosphate) in an organism or community that the file does not name
Subsystem of Model Exported from COBRA Toolbox (emilpaulitz/PCM), a genome-scale metabolic model of an organism or community that the file does not name. It holds 30 reactions and 18 genes.

1. Pyr kinase, EC 2.7.1.40
   Adenosine 5-diphosphate + Phosphoenolpyruvate + H+, proton + 0.00453322 prot_G00278 + 0.00471191 prot_G00754 → Adenosine 5-triphosphate + Pyruvate  (chloroplast)
   Genes: ATShahdara_1G38980 and ATShahdara_3G32250

2. ATP:pyruvate,water phosphotransferase, EC 2.7.9.2
   H2O, water + Adenosine 5-triphosphate + Pyruvate + 0.447731 prot_standard → Adenosine 5-monophosphate + Orthophosphate + Phosphoenolpyruvate + 2 H+, proton  (chloroplast)
   Note: Evidence and GPR from Uniprot or BRENDA

3. Pyr kinase, EC 2.7.1.40
   Adenosine 5-diphosphate + Phosphoenolpyruvate + H+, proton + 0.00471191 prot_G00754 + 0.00459929 prot_G01466 → Adenosine 5-triphosphate + Pyruvate  (chloroplast)
   Genes: ATShahdara_3G32250 and ATShahdara_5G51760

4. ATP:D-fructose-6-phosphate 1-phosphotransferase, EC 2.7.1.11
   Adenosine 5-triphosphate + H+, proton + D-Fructose 6-phosphate + 0.226403 prot_G00479 → Adenosine 5-diphosphate + Fructose 1,6-bisphosphate  (chloroplast)
   Genes: ATShahdara_2G21640

5. ATP:3-phospho-D-glycerate 1-phosphotransferase (reversible), EC 2.7.2.3
   Adenosine 5-diphosphate + 3-Phospho-D-glyceroyl phosphate + 0.00436427 prot_G00405 → Adenosine 5-triphosphate + 3-Phosphoglycerate  (chloroplast)
   Genes: ATShahdara_1G51520

6. ATP:D-fructose-6-phosphate 1-phosphotransferase, EC 2.7.1.11
   Adenosine 5-triphosphate + H+, proton + D-Fructose 6-phosphate + 0.226306 prot_G01546 → Adenosine 5-diphosphate + Fructose 1,6-bisphosphate  (chloroplast)
   Genes: ATShahdara_5G60170

7. ATP:3-phospho-D-glycerate 1-phosphotransferase (reversible), EC 2.7.2.3
   Adenosine 5-diphosphate + 3-Phospho-D-glyceroyl phosphate + 0.00436922 prot_G00780 → Adenosine 5-triphosphate + 3-Phosphoglycerate  (chloroplast)
   Genes: ATShahdara_3G20990

8. ATP:3-phospho-D-glycerate 1-phosphotransferase, EC 2.7.2.3
   Adenosine 5-triphosphate + 3-Phosphoglycerate + 0.135668 prot_G00405 → Adenosine 5-diphosphate + 3-Phospho-D-glyceroyl phosphate  (chloroplast)
   Genes: ATShahdara_1G51520

9. D-glyceraldehyde-3-phosphate:NAD+ oxidoreductase (phosphorylating) (reversible), EC 1.2.1.12, 1.2.1.59
   NADH + H+, proton + 3-Phospho-D-glyceroyl phosphate + 0.140667 prot_G00057 → Orthophosphate + Glyceraldehyde 3-phosphate + NAD+  (chloroplast)
   Genes: ATShahdara_1G25020

10. D-glyceraldehyde-3-phosphate aldose-ketose-isomerase, EC 5.3.1.1
   Glyceraldehyde 3-phosphate + 0.00227585 prot_G00588 → glycerone phosphate  (chloroplast)
   Genes: ATShahdara_2G20520

11. D-glyceraldehyde-3-phosphate aldose-ketose-isomerase (reversible), EC 5.3.1.1
   glycerone phosphate + 0.00710571 prot_G00588 → Glyceraldehyde 3-phosphate  (chloroplast)
   Genes: ATShahdara_2G20520

12. D-glyceraldehyde-3-phosphate:NAD+ oxidoreductase (phosphorylating), EC 1.2.1.12, 1.2.1.59
   Orthophosphate + Glyceraldehyde 3-phosphate + NAD+ + 0.0862292 prot_G00057 → NADH + H+, proton + 3-Phospho-D-glyceroyl phosphate  (chloroplast)
   Genes: ATShahdara_1G25020

13. D-glyceraldehyde-3-phosphate:NAD+ oxidoreductase (phosphorylating) (reversible), EC 1.2.1.12, 1.2.1.59
   NADH + H+, proton + 3-Phospho-D-glyceroyl phosphate + 0.140475 prot_G00117 → Orthophosphate + Glyceraldehyde 3-phosphate + NAD+  (chloroplast)
   Genes: ATShahdara_1G71490

14. D-glyceraldehyde-3-phosphate:NAD+ oxidoreductase (phosphorylating), EC 1.2.1.12, 1.2.1.59
   Orthophosphate + Glyceraldehyde 3-phosphate + NAD+ + 0.0861111 prot_G00117 → NADH + H+, proton + 3-Phospho-D-glyceroyl phosphate  (chloroplast)
   Genes: ATShahdara_1G71490

15. D-fructose-1,6-bisphosphate D-glyceraldehyde-3-phosphate-lyase (glycerone-phosphate-forming) (reversible), EC 4.1.2.13
   4 H+, proton + glycerone phosphate + Glyceraldehyde 3-phosphate + 1.22417 prot_G00430 → Fructose 1,6-bisphosphate  (chloroplast)
   Genes: ATShahdara_2G10110

16. D-Fructose-1,6-bisphosphate 1-phosphohydrolase, EC 3.1.3.11
   H2O, water + Fructose 1,6-bisphosphate + 4.18011 prot_G00723 → Orthophosphate + 2 H+, proton + D-Fructose 6-phosphate  (chloroplast)
   Genes: ATShahdara_3G49800

17. D-fructose-1,6-bisphosphate D-glyceraldehyde-3-phosphate-lyase (glycerone-phosphate-forming) (reversible), EC 4.1.2.13
   4 H+, proton + glycerone phosphate + Glyceraldehyde 3-phosphate + 1.24014 prot_G00517 → Fructose 1,6-bisphosphate  (chloroplast)
   Genes: ATShahdara_2G20670

18. D-fructose-1,6-bisphosphate D-glyceraldehyde-3-phosphate-lyase (glycerone-phosphate-forming), EC 4.1.2.13
   Fructose 1,6-bisphosphate + 0.151835 prot_G00430 → 4 H+, proton + glycerone phosphate + Glyceraldehyde 3-phosphate  (chloroplast)
   Genes: ATShahdara_2G10110

19. D-fructose-1,6-bisphosphate D-glyceraldehyde-3-phosphate-lyase (glycerone-phosphate-forming) (reversible), EC 4.1.2.13
   4 H+, proton + glycerone phosphate + Glyceraldehyde 3-phosphate + 1.24274 prot_G01001 → Fructose 1,6-bisphosphate  (chloroplast)
   Genes: ATShahdara_4G45900

20. D-fructose-1,6-bisphosphate D-glyceraldehyde-3-phosphate-lyase (glycerone-phosphate-forming), EC 4.1.2.13
   Fructose 1,6-bisphosphate + 0.153816 prot_G00517 → 4 H+, proton + glycerone phosphate + Glyceraldehyde 3-phosphate  (chloroplast)
   Genes: ATShahdara_2G20670

21. D-fructose-1,6-bisphosphate D-glyceraldehyde-3-phosphate-lyase (glycerone-phosphate-forming), EC 4.1.2.13
   Fructose 1,6-bisphosphate + 0.154139 prot_G01001 → 4 H+, proton + glycerone phosphate + Glyceraldehyde 3-phosphate  (chloroplast)
   Genes: ATShahdara_4G45900

22. alpha-D-Glucose 6-phosphate ketol-isomerase (reversible), EC 5.3.1.9
   D-Fructose 6-phosphate + 0.0239154 prot_G01081 → alpha-D-Glucose 6-phosphate  (chloroplast)
   Genes: ATShahdara_4G31530

23. alpha-D-Glucose 6-phosphate ketol-isomerase, EC 5.3.1.9
   alpha-D-Glucose 6-phosphate + 0.00466817 prot_G01081 → D-Fructose 6-phosphate  (chloroplast)
   Genes: ATShahdara_4G31530

24. ATP:3-phospho-D-glycerate 1-phosphotransferase, EC 2.7.2.3
   Adenosine 5-triphosphate + 3-Phosphoglycerate + 0.135823 prot_G00780 → Adenosine 5-diphosphate + 3-Phospho-D-glyceroyl phosphate  (chloroplast)
   Genes: ATShahdara_3G20990

25. D-phosphoglycerate 2,3-phosphomutase (reversible), EC 5.4.2.11, 5.4.2.12
   3-Phosphoglycerate + 0.0163716 prot_G00115 → 2-Phosphoglycerate  (chloroplast)
   Genes: ATShahdara_1G30550

26. 2-phospho-D-glycerate hydro-lyase (phosphoenolpyruvate-forming), EC 4.2.1.11
   2-Phosphoglycerate + 0.0517307 prot_G00307 → H2O, water + Phosphoenolpyruvate  (chloroplast)
   Genes: ATShahdara_1G66280

27. 2-phospho-D-glycerate hydro-lyase (phosphoenolpyruvate-forming) (reversible), EC 4.2.1.11
   H2O, water + Phosphoenolpyruvate + 0.349224 prot_G00307 → 2-Phosphoglycerate  (chloroplast)
   Genes: ATShahdara_1G66280

28. D-phosphoglycerate 2,3-phosphomutase, EC 5.4.2.11, 5.4.2.12
   2-Phosphoglycerate + 0.00271155 prot_G00115 → 3-Phosphoglycerate  (chloroplast)
   Genes: ATShahdara_1G30550

29. D-phosphoglycerate 2,3-phosphomutase (reversible), EC 5.4.2.11, 5.4.2.12
   3-Phosphoglycerate + 0.016358 prot_G00276 → 2-Phosphoglycerate  (chloroplast)
   Genes: ATShahdara_1G70050

30. D-phosphoglycerate 2,3-phosphomutase, EC 5.4.2.11, 5.4.2.12
   2-Phosphoglycerate + 0.00270929 prot_G00276 → 3-Phosphoglycerate  (chloroplast)
   Genes: ATShahdara_1G70050